Cardiolipin Biosynthesis CL(22:6(4Z,7Z,10Z,13Z,16Z,19Z)/18:0/20:2(11Z,14Z)/18:4(6Z,9Z,12Z,15Z)) (SMP0239335)

Organism: Homo sapiens
Category: Metabolite Pathway / Metabolic

Description:
Cardiolipin (CL) is an important component of the inner mitochondrial membrane where it constitutes about 20% of the total lipid composition. It is essential for the optimal function of numerous enzymes that are involved in mitochondrial energy metabolism (Wikipedia). Cardiolipin biosynthesis occurs mainly in the mitochondria, but there also exists an alternative synthesis route for CDP-diacylglycerol that takes place in the endoplasmic reticulum. This second route may supplement this pathway. All membrane-localized enzymes are coloured dark green in the image. First, dihydroxyacetone phosphate (or glycerone phosphate) from glycolysis is used by the cytosolic enzyme glycerol-3-phosphate dehydrogenase [NAD(+)] to synthesize sn-glycerol 3-phosphate. Second, the mitochondrial outer membrane enzyme glycerol-3-phosphate acyltransferase esterifies an acyl-group to the sn-1 position of sn-glycerol 3-phosphate to form 1-acyl-sn-glycerol 3-phosphate (lysophosphatidic acid or LPA). Third, the enzyme 1-acyl-sn-glycerol-3-phosphate acyltransferase converts LPA into phosphatidic acid (PA or 1,2-diacyl-sn-glycerol 3-phosphate) by esterifying an acyl-group to the sn-2 position of the glycerol backbone. PA is then transferred to the inner mitochondrial membrane to continue cardiolipin synthesis. Fourth, magnesium-dependent phosphatidate cytidylyltransferase catalyzes the conversion of PA into CDP-diacylglycerol. Fifth, CDP-diacylglycerol--glycerol-3-phosphate 3-phosphatidyltransferase synthesizes phosphatidylglycerophosphate (PGP). Sixth, phosphatidylglycerophosphatase and protein-tyrosine phosphatase dephosphorylates PGP to form phosphatidylglycerol (PG). Last, cardiolipin synthase catalyzes the synthesis of cardiolipin by transferring a phosphatidyl group from a second CDP-diacylglycerol to PG. It requires a divalent metal cation cofactor.

Reactions among these elements:
1. Dihydroxyacetone phosphate + NADH => Glycerol 3-phosphate + NAD; catalyst: Glycerol-3-phosphate dehydrogenase [NAD(+)], cytoplasmic (GPD1)
2. Docosahexaenoyl-CoA + Glycerol 3-phosphate => Coenzyme A + LysoPA(22:6(4Z,7Z,10Z,13Z,16Z,19Z)/0:0); catalyst: Glycerol-3-phosphate acyltransferase (GPAM)
3. LysoPA(22:6(4Z,7Z,10Z,13Z,16Z,19Z)/0:0) + Stearoyl-CoA => PA(22:6(4Z,7Z,10Z,13Z,16Z,19Z)/18:0) + Coenzyme A; catalyst: 1-Acyl-sn-glycerol-3-phosphate acyltransferase epsilon (AGPAT5)
4. Cytidine triphosphate + PA(22:6(4Z,7Z,10Z,13Z,16Z,19Z)/18:0) => Pyrophosphate + CDP-DG(22:6(4Z,7Z,10Z,13Z,16Z,19Z)/18:0); catalyst: Phosphatidate cytidylyltransferase 2 (CDS2)
5. CDP-DG(22:6(4Z,7Z,10Z,13Z,16Z,19Z)/18:0) + Glycerol 3-phosphate => PGP(22:6(4Z,7Z,10Z,13Z,16Z,19Z)/18:0) + Cytidine monophosphate; catalyst: CDP-diacylglycerol--glycerol-3-phosphate 3-phosphatidyltransferase, mitochondrial (PGS1)

Proteins:
Glycerol-3-phosphate dehydrogenase [NAD(+)], cytoplasmic (GPD1, P21695); 1-Acyl-sn-glycerol-3-phosphate acyltransferase epsilon (AGPAT5, Q9NUQ2); Phosphatidate cytidylyltransferase 2 (CDS2, O95674); CDP-diacylglycerol--glycerol-3-phosphate 3-phosphatidyltransferase, mitochondrial (PGS1, Q32NB8); Phosphatidylglycerophosphatase and protein-tyrosine phosphatase 1 (PTPMT1, Q8WUK0); Cardiolipin synthase (CRLS1, Q9UJA2); Glycerol-3-phosphate acyltransferase

Genes in the diagram:
GPAM

Metabolites:
CDP-DG(22:6(4Z,7Z,10Z,13Z,16Z,19Z)/18:0); Coenzyme A; Cytidine monophosphate; Cytidine triphosphate; Dihydroxyacetone phosphate; Docosahexaenoyl-CoA; Glycerol 3-phosphate; Hydrogen Ion; LysoPA(22:6(4Z,7Z,10Z,13Z,16Z,19Z)/0:0); NAD; NADH; PA(22:6(4Z,7Z,10Z,13Z,16Z,19Z)/18:0); PG(16:0/16:0); PGP(22:6(4Z,7Z,10Z,13Z,16Z,19Z)/18:0); Phosphate; Pyrophosphate; Stearoyl-CoA; Water

References:
PMID 16678169, PMID 21173190, PMID 22409430, PMID 16460752, PMID 24549054, PMID 7772607, PMID 14702039, PMID 17974005